One subsystem of Listeria_monocytogenes_Finland_1988 (opencobra/cobratoolbox), a genome-scale metabolic model of Listeria monocytogenes: 16 reactions and 12 genes.

reaction | equation | compartment | EC | gene rule | PMID
L-aspartate oxidase | H2O + L-aspartate(1-) + O2 -> Ammonium + Hydrogen peroxide + Oxaloacetate | cytosol | 1.4.3.16, 1.4.3.2 | 393127.9.peg.2044 | -
L-aspartate oxidase | Fumarate + L-aspartate(1-) -> H+ + Iminoaspartate + Succinate | cytosol | 1.5.99 | - | -
quinolinate synthase | Iminoaspartate + Dihydroxyacetone phosphate -> 2 H2O + phosphate + quinolinate(2-) | cytosol | 2.5.1.72 | 393127.9.peg.2046 | -
nicotinate-nucleotide diphosphorylase (carboxylating) | 2 H+ + 5-Phospho-alpha-D-ribose 1-diphosphate + quinolinate(2-) -> CO2 + Diphosphate + Nicotinate D-ribonucleotide | cytosol | 2.4.2.19 | 393127.9.peg.2045 | -
nicotinate-nucleotide adenylyltransferase | H+ + ATP + Nicotinate D-ribonucleotide -> Diphosphate + Deamino-NAD+ | cytosol | 2.7.7.1, 2.7.7.18 | 393127.9.peg.1496 | -
NAD synthase (nh3) | ATP + Ammonium + Deamino-NAD+ -> H+ + AMP + Diphosphate + NAD+ | cytosol | 6.3.1.5, 6.3.5.1 | 393127.9.peg.1108 | -
NAD synthase (glutamine-hydrolysing) | H2O + ATP + L-glutamine + Deamino-NAD+ -> H+ + AMP + Diphosphate + NAD+ + L-glutamate(1-) | cytosol | 6.3.5.1 | - | -
Nicotinate-nucleotide dimethylbenzimidazole phosphoribosyltransferase | Nicotinate D-ribonucleotide + 5,6-Dimethylbenzimidazole -> H+ + Nicotinate + N1-(5-Phospho-alpha-D-ribosyl)-5,6-dimethylbenzimidazole | cytosol | 2.4.2.21 | - | -
NAPRTase | H+ + 5-Phospho-alpha-D-ribose 1-diphosphate + Nicotinate -> Diphosphate + Nicotinate D-ribonucleotide | cytosol | 2.4.2.11 | 393127.9.peg.1107 | -
Nicotinate D-ribonucleotide phosphohydrolase | H2O + Nicotinate D-ribonucleotide -> phosphate + Nicotinate D-ribonucleoside | cytosol | 3.1.3.-, 3.1.3.5 | 393127.9.peg.142 | -
nucleotide phosphatase | H+ + Nicotinate + alpha-D-Ribose 1-phosphate <-> phosphate + Nicotinate D-ribonucleoside | cytosol | 2.4.2.1 | 393127.9.peg.1971 or 393127.9.peg.1874 | -
L-aspartate oxidase | L-aspartate(1-) + O2 -> H+ + Hydrogen peroxide + Iminoaspartate | cytosol | 1.4.3.16 | 393127.9.peg.2044 | -
NAD kinase | ATP + NAD+ -> NADP+ + H+ + ADP | cytosol | 2.7.1.23 | 393127.9.peg.978 or 393127.9.peg.1596 | -
NAD kinase (dTTP) | NAD+ + dTTP -> NADP+ + H+ + dTDP | cytosol | 2.7.1.23 | 393127.9.peg.978 or 393127.9.peg.1596 | -
purine-nucleoside phosphorylase | phosphate + N-Ribosylnicotinamide <-> H+ + Nicotinamide + alpha-D-Ribose 1-phosphate | cytosol | 2.4.2, 2.4.2.1 | 393127.9.peg.1971 or (393127.9.peg.1971 or 393127.9.peg.1874) | -
nicotinamidase | H2O + Nicotinamide -> Ammonium + Nicotinate | cytosol | 3.5.1.19 | 393127.9.peg.2540 | -

Genes: 393127.9.peg.2044, 393127.9.peg.978, 393127.9.peg.1596, 393127.9.peg.1108, 393127.9.peg.1107, 393127.9.peg.2540, 393127.9.peg.1496, 393127.9.peg.2045, 393127.9.peg.1971, 393127.9.peg.1874, 393127.9.peg.142, 393127.9.peg.2046

Subsystem: NAD metabolism